One subsystem of AGORA2 Escherichia coli 2866350, a genome-scale metabolic model of Escherichia coli 2866350, version 2.01: 4 reactions and 4 genes.

- Dimethylallyl diphosphate + Isopentenyl diphosphate => Geranyl diphosphate + Diphosphate in the cytosol. Dimethylallyltranstransferase (EC 2.5.1.1), encoded by EC2866350_RS19320 and unknown genes and (WP_000347237.1 or EC2866350_RS03570).
- Geranyl diphosphate + Isopentenyl diphosphate => Farnesyl diphosphate + Diphosphate in the cytosol. Geranyltranstransferase (EC 2.5.1.10), encoded by unknown genes and EC2866350_RS19320 and (WP_000347237.1 or EC2866350_RS03570)) or (WP_000347237.1 or EC2866350_RS03570).
- Farnesyl diphosphate + Isopentenyl diphosphate => 2-trans,6-trans,10-trans-geranylgeranyl diphosphate(3-) + Diphosphate in the cytosol. Farnesyltranstransferase (EC 2.5.1.29), encoded by EC2866350_RS19320.
- Farnesyl diphosphate + Isopentenyl diphosphate => Diphosphate + trans,trans,cis-Geranylgeranyl diphosphate in the cytosol. Farnesyltranstransferase (Trans, Trans, Cis-Geranylgeranyl Diphosphate-Generating) (EC 2.5.1.-), encoded by EC2866350_RS02275.

Genes: EC2866350_RS19320, WP_000347237.1, EC2866350_RS03570, EC2866350_RS02275

Subsystem: Cholesterol metabolism